Organism: Mus musculus
Category: Metabolic

Description:
A triglyceride (TG, triacylglycerol, TAG, or triacylglyceride) is an ester derived from glycerol and three fatty acids. Triglycerides are the main constituents of body fat in humans and other animals, as well as vegetable fat. They are also present in the blood to enable the bidirectional transference of adipose fat and blood glucose from the liver, and are a major component of human skin oils (Wikipedia). De novo biosynthesis of triglycerides is also known as the phosphatidic acid pathway, and it is mainly associated with the liver and adipose tissue. All membrane-localized enzymes are coloured dark green in the image. First, dihydroxyacetone phosphate (or glycerone phosphate) from glycolysis is used by the cytosolic enzyme glycerol-3-phosphate dehydrogenase [NAD(+)] to synthesize sn-glycerol 3-phosphate. Second, the mitochondrial outer membrane enzyme glycerol-3-phosphate acyltransferase esterifies an acyl-group to the sn-1 position of sn-glycerol 3-phosphate to form 1-acyl-sn-glycerol 3-phosphate (lysophosphatidic acid or LPA). The next three steps are localized to the endoplasmic reticulum membrane. The enzyme 1-acyl-sn-glycerol-3-phosphate acyltransferase converts LPA into phosphatidic acid (1,2-diacyl-sn-glycerol 3-phosphate) by esterifying an acyl-group to the sn-2 position of the glycerol backbone. Next, magnesium-dependent phosphatidate phosphatase catalyzes the conversion of phosphatidic acid into diacylglycerol. Last, the enzyme diacylglycerol O-acyltransferase synthesizes triacylglycerol from diacylglycerol and a fatty acyl-CoA.

Reactions and transport:
1. NADH + Dihydroxyacetone phosphate + Hydrogen Ion => NAD + Glycerol 3-phosphate; catalysed by Glycerol-3-phosphate dehydrogenase [NAD(+)], cytoplasmic (Gpd1)
2. Decanoyl-CoA + Glycerol 3-phosphate => Coenzyme A + LPA(10:0/0:0); catalysed by Glycerol-3-phosphate acyltransferase 1, mitochondrial (Gpam)
3. Transport: LPA(10:0/0:0) [Mitochondrial Outer Membrane] => LPA(10:0/0:0) [Endoplasmic Reticulum Membrane]
4. LPA(10:0/0:0) + Decanoyl-CoA => Coenzyme A + PA(10:0/10:0); catalysed by 1-acyl-sn-glycerol-3-phosphate acyltransferase beta (Agpat2)
5. Water + PA(10:0/10:0) => DG(10:0/10:0/0:0) + Phosphate; catalysed by Phosphatidate phosphatase LPIN1 (Lpin1)
6. DG(10:0/10:0/0:0) + Anteisotridecanoyl-CoA => Coenzyme A + TG(10:0/10:0/a-13:0); catalysed by Diacylglycerol O-acyltransferase 1 (Dgat1)

Linked pathways:
Glycolysis via Dihydroxyacetone phosphate

Proteins:
Diacylglycerol O-acyltransferase 1 (Dgat1, Q9Z2A7); Glycerol-3-phosphate acyltransferase 1, mitochondrial (Gpam, Q61586); Phosphatidate phosphatase LPIN1 (Lpin1, Q91ZP3); 1-acyl-sn-glycerol-3-phosphate acyltransferase beta (Agpat2, Q8K3K7); Glycerol-3-phosphate dehydrogenase [NAD(+)], cytoplasmic (Gpd1, P13707)

Metabolites:
Anteisotridecanoyl-CoA; Coenzyme A; DG(10:0/10:0/0:0); Decanoyl-CoA; Dihydroxyacetone phosphate; Glycerol 3-phosphate; Hydrogen Ion; LPA(10:0/0:0); NAD; NADH; PA(10:0/10:0); Phosphate; TG(10:0/10:0/a-13:0); Water

Pathway: De Novo Triacylglycerol Biosynthesis TG(10:0/10:0/a-13:0) (SMP0101240, PW102280)